Membrane Lipid Metabolism in Pseudomonas putida KT2440
Subsystem of m9-EX_glc_e7.44-osmotic_stress_60minContext_Model (extrevaro/e-merlin), a genome-scale metabolic model of Pseudomonas putida KT2440. It holds 42 reactions and 24 genes.
The model file names no subsystems; reactions are grouped by the subsystem or pathway that their identifiers have in BiGG, VMH, KEGG or MetaCyc, so a group may be only a fragment of its pathway.

1. Acyl-CoA dehydrogenase (octadecanoyl-CoA) (ACOAD8f)
   Flavin adenine dinucleotide oxidized + Stearoyl-CoA (n-C18:0CoA) <=> Flavin adenine dinucleotide reduced + Trans-Octadec-2-enoyl-CoA  (cytosol)
   Genes: PP_0368 or PP_1893

2. 3-hydroxyacyl-CoA dehydratase (3-hydroxyoctadecanoyl-CoA) (ECOAH8), EC 4.2.1.134, 4.2.1.17
   (S)-3-Hydroxyoctadecanoyl-CoA <=> H2O + Trans-Octadec-2-enoyl-CoA  (cytosol)
   Genes: PP_2136 or PP_2217

3. 3-hydroxyacyl-CoA dehydratase (3-hydroxyoctanoyl-CoA) (ECOAH3), EC 4.2.1.17, 4.2.1.74
   (S)-3-Hydroxyoctanoyl-CoA <=> H2O + Trans-Oct-2-enoyl-CoA  (cytosol)
   Genes: PP_2047 or PP_2136 or PP_2217

4. Acyl-CoA dehydrogenase (octanoyl-CoA) (ACOAD3f), EC 1.3.3.6, 1.3.8.7, 1.3.8.8
   Flavin adenine dinucleotide oxidized + Octanoyl-CoA (n-C8:0CoA) <=> Flavin adenine dinucleotide reduced + Trans-Oct-2-enoyl-CoA  (cytosol)
   Genes: PP_1893 or PP_2039 or PP_2048

5. 3-hydroxyacyl-CoA dehydratase (3-hydroxydecanoyl-CoA) (ECOAH4), EC 4.2.1.17, 4.2.1.74
   (S)-3-Hydroxydecanoyl-CoA <=> Trans-Dec-2-enoyl-CoA + H2O  (cytosol)
   Genes: PP_2047 or PP_2136 or PP_2217

6. Acyl-CoA dehydrogenase (decanoyl-CoA) (ACOAD4f), EC 1.3.99.3
   Decanoyl-CoA (n-C10:0CoA) + Flavin adenine dinucleotide oxidized <=> Trans-Dec-2-enoyl-CoA + Flavin adenine dinucleotide reduced  (cytosol)
   Genes: PP_1893 or PP_2039 or PP_2048 or PP_2437

7. 3-hydroxyacyl-CoA dehydratase (3-hydroxydodecanoyl-CoA) (ECOAH5), EC 4.2.1.17, 4.2.1.74
   (S)-3-Hydroxydodecanoyl-CoA <=> Trans-Dodec-2-enoyl-CoA + H2O  (cytosol)
   Genes: PP_2047 or PP_2136 or PP_2217

8. Acyl-CoA dehydrogenase (dodecanoyl-CoA) (ACOAD5f), EC 1.3.3.6, 1.3.8.7, 1.3.8.8
   Dodecanoyl-CoA (n-C12:0CoA) + Flavin adenine dinucleotide oxidized <=> Trans-Dodec-2-enoyl-CoA + Flavin adenine dinucleotide reduced  (cytosol)
   Genes: PP_1893 or PP_2039 or PP_2048 or PP_2437

9. 3-hydroxyacyl-CoA dehydratase (3-hydroxytetradecanoyl-CoA) (ECOAH6), EC 4.2.1.17, 4.2.1.74
   (S)-3-Hydroxytetradecanoyl-CoA <=> H2O + Trans-Tetradec-2-enoyl-CoA  (cytosol)
   Genes: PP_2047 or PP_2136 or PP_2217

10. Acyl-CoA dehydrogenase (tetradecanoyl-CoA) (ACOAD6f), EC 1.3.3.6, 1.3.8.7, 1.3.8.8
   Flavin adenine dinucleotide oxidized + Tetradecanoyl-CoA (n-C14:0CoA) <=> Flavin adenine dinucleotide reduced + Trans-Tetradec-2-enoyl-CoA  (cytosol)
   Genes: PP_1893 or PP_2039 or PP_2048 or PP_2437

11. 3-hydroxyacyl-CoA dehydratase (3-hydroxyhexadecanoyl-CoA) (ECOAH7), EC 4.2.1.17, 4.2.1.74
   (S)-3-Hydroxyhexadecanoyl-CoA <=> H2O + Trans-Hexadec-2-enoyl-CoA  (cytosol)
   Genes: PP_2136 or PP_2217

12. Acyl-CoA dehydrogenase (hexadecanoyl-CoA) (ACOAD7f), EC 1.3.3.6, 1.3.8.7, 1.3.8.8
   Flavin adenine dinucleotide oxidized + Palmitoyl-CoA (n-C16:0CoA) <=> Flavin adenine dinucleotide reduced + Trans-Hexadec-2-enoyl-CoA  (cytosol)
   Genes: PP_0368 or PP_1893

13. 3-hydroxyacyl-CoA dehydrogenase (acetoacetyl-CoA) (HACD1i), EC 1.1.1.35
   (S)-3-Hydroxybutanoyl-CoA + Nicotinamide adenine dinucleotide => Acetoacetyl-CoA + H+ + Nicotinamide adenine dinucleotide - reduced  (cytosol)
   Genes: PP_2136 or PP_2214 or PP_3755

14. 3-ketoacyl-CoA thiolase (KAT1), EC 2.3.1.9
   Acetoacetyl-CoA + Coenzyme A => 2 Acetyl-CoA  (cytosol)
   Genes: PP_2137 or PP_2215

15. Beta-ketoacyl-ACP synthase (2) (KAS15), EC 2.3.1.180
   Acetyl-CoA + H+ + Malonyl-[acyl-carrier protein] => Acetoacetyl-ACP + CO2 + Coenzyme A  (cytosol)
   Genes: PP_4379 or PP_4545

16. Acetyl-CoA C-acetyltransferase (ACACT1r), EC 2.3.1.9
   2 Acetyl-CoA <=> Acetoacetyl-CoA + Coenzyme A  (cytosol)
   Genes: PP_2051 or PP_3754 or PP_4636

17. Acetyl-CoA carboxylase (ACCOAC), EC 6.4.1.2
   Acetyl-CoA + ATP C10H12N5O13P3 + Bicarbonate => ADP C10H12N5O10P2 + H+ + Malonyl CoA C24H33N7O19P3S + Phosphate  (cytosol)
   Genes: PP_0558 and PP_0559 and PP_1607 and PP_1996

18. Malonyl-CoA-ACP transacylase (MCOATA), EC 2.3.1.-, 2.3.1.0, 2.3.1.39
   Acyl carrier protein + Malonyl CoA C24H33N7O19P3S <=> Coenzyme A + Malonyl-[acyl-carrier protein]  (cytosol)
   Genes: PP_1913 and PP_1915

19. 3-hydroxyacyl-CoA dehydrogenase (3-oxohexanoyl-CoA) (HACD2i), EC 1.1.1.211, 1.1.1.35
   (S)-3-Hydroxyhexanoyl-CoA + Nicotinamide adenine dinucleotide => 3-Oxohexanoyl-CoA + H+ + Nicotinamide adenine dinucleotide - reduced  (cytosol)
   Genes: PP_2136 or PP_2214

20. 3-ketoacyl-CoA thiolase (ACACT11)
   3-Oxohexanoyl-CoA + Coenzyme A => Acetyl-CoA + Butanoyl-CoA  (cytosol)
   Genes: PP_2137 or PP_2215

21. Acyl-CoA dehydrogenase (butanoyl-CoA) (ACOAD1f), EC 1.3.3.6, 1.3.8.1, 1.3.8.7
   Butanoyl-CoA + Flavin adenine dinucleotide oxidized <=> Crotonoyl-CoA + Flavin adenine dinucleotide reduced  (cytosol)
   Genes: PP_1893 or PP_2216

22. 3-hydroxyacyl-CoA dehydratase (3-hydroxybutanoyl-CoA) (ECOAH1), EC 4.2.1.150, 4.2.1.17, 4.2.1.55
   (S)-3-Hydroxybutanoyl-CoA <=> Crotonoyl-CoA + H2O  (cytosol)
   Genes: PP_2136 or PP_2217

23. 3-hydroxyacyl-CoA dehydrogenase (3-oxooctanoyl-CoA) (HACD3i), EC 1.1.1.211, 1.1.1.35
   (S)-3-Hydroxyoctanoyl-CoA + Nicotinamide adenine dinucleotide => 3-Oxooctanoyl-CoA + H+ + Nicotinamide adenine dinucleotide - reduced  (cytosol)
   Genes: PP_2136 or PP_2214

24. 3-ketoacyl-CoA thiolase (ACACT8)
   3-Oxooctanoyl-CoA + Coenzyme A => Acetyl-CoA + Hexanoyl-CoA (n-C6:0CoA)  (cytosol)
   Genes: PP_2137 or PP_2215

25. Acyl-CoA dehydrogenase (hexanoyl-CoA) (ACOAD2f), EC 1.3.99.3
   Flavin adenine dinucleotide oxidized + Hexanoyl-CoA (n-C6:0CoA) <=> Flavin adenine dinucleotide reduced + Trans-Hex-2-enoyl-CoA  (cytosol)
   Genes: PP_1893 or PP_2039 or PP_2048 or PP_2216

26. 3-hydroxyacyl-CoA dehydratase (3-hydroxyhexanoyl-CoA) (ECOAH2), EC 4.2.1.17, 4.2.1.74
   (S)-3-Hydroxyhexanoyl-CoA <=> H2O + Trans-Hex-2-enoyl-CoA  (cytosol)
   Genes: PP_2047 or PP_2136 or PP_2217

27. 3-hydroxyacyl-CoA dehydrogenase (3-oxodecanoyl-CoA) (HACD4i), EC 1.1.1.211, 1.1.1.35
   (S)-3-Hydroxydecanoyl-CoA + Nicotinamide adenine dinucleotide => 3-Oxodecanoyl-CoA + H+ + Nicotinamide adenine dinucleotide - reduced  (cytosol)
   Genes: PP_2136 or PP_2214

28. 3-ketoacyl-CoA thiolase (ACACT13)
   3-Oxodecanoyl-CoA + Coenzyme A => Acetyl-CoA + Octanoyl-CoA (n-C8:0CoA)  (cytosol)
   Genes: PP_2137 or PP_2215

29. 3-hydroxyacyl-CoA dehydrogenase (3-oxododecanoyl-CoA) (HACD5i), EC 1.1.1.211, 1.1.1.35
   (S)-3-Hydroxydodecanoyl-CoA + Nicotinamide adenine dinucleotide => 3-Oxododecanoyl-CoA + H+ + Nicotinamide adenine dinucleotide - reduced  (cytosol)
   Genes: PP_2136 or PP_2214

30. 3-ketoacyl-CoA thiolase (ACACT10)
   3-Oxododecanoyl-CoA + Coenzyme A => Acetyl-CoA + Decanoyl-CoA (n-C10:0CoA)  (cytosol)
   Genes: PP_2137 or PP_2215

31. 3-hydroxyacyl-CoA dehydrogenase (3-oxotetradecanoyl-CoA) (HACD6i), EC 1.1.1.211, 1.1.1.35
   (S)-3-Hydroxytetradecanoyl-CoA + Nicotinamide adenine dinucleotide => 3-Oxotetradecanoyl-CoA + H+ + Nicotinamide adenine dinucleotide - reduced  (cytosol)
   Genes: PP_2136 or PP_2214

32. 3-ketoacyl-CoA thiolase (ACACT9)
   3-Oxotetradecanoyl-CoA + Coenzyme A => Acetyl-CoA + Dodecanoyl-CoA (n-C12:0CoA)  (cytosol)
   Genes: PP_2137 or PP_2215

33. 3-hydroxyacyl-CoA dehydrogenase (3-oxohexadecanoyl-CoA) (HACD7i), EC 1.1.1.211, 1.1.1.35
   (S)-3-Hydroxyhexadecanoyl-CoA + Nicotinamide adenine dinucleotide => 3-Oxohexadecanoyl-CoA + H+ + Nicotinamide adenine dinucleotide - reduced  (cytosol)
   Genes: PP_2136 or PP_2214

34. 3-ketoacyl-CoA thiolase (ACACT12)
   3-Oxohexadecanoyl-CoA + Coenzyme A => Acetyl-CoA + Tetradecanoyl-CoA (n-C14:0CoA)  (cytosol)
   Genes: PP_2137 or PP_2215

35. 3-hydroxyacyl-CoA dehydrogenase (3-oxooctadecanoyl-CoA) (HACD8i), EC 1.1.1.35
   (S)-3-Hydroxyoctadecanoyl-CoA + Nicotinamide adenine dinucleotide => 3-Oxooctadecanoyl-CoA + H+ + Nicotinamide adenine dinucleotide - reduced  (cytosol)
   Genes: PP_2136 or PP_2217

36. Acetyl-CoA acyltransferase (hexadecanoyl-CoA), (r) (ACACT8r)
   3-Oxooctadecanoyl-CoA + Coenzyme A => Acetyl-CoA + Palmitoyl-CoA (n-C16:0CoA)  (cytosol)
   Genes: PP_2137 or PP_2215

37. 3-hydroxyacyl-CoA dehydrogenase (3-hydroxyacyl-CoA dehydrogenase (3-oxovaleryl-CoA)) (HVCD)
   3-Hydroxypentoyl-CoA + Nicotinamide adenine dinucleotide => 3-Ocopentanoyl-CoA + H+ + Nicotinamide adenine dinucleotide - reduced  (cytosol)
   Genes: PP_2136 or PP_2214

38. Acetyl-CoA C-acyltransferase (3-oxovaleryl-CoA) (VCACT)
   3-Ocopentanoyl-CoA + Coenzyme A => Acetyl-CoA + Propanoyl-CoA  (cytosol)
   Genes: PP_2137 or PP_2215

39. 3-cis-2-trans-enoyl-CoA isomerase (CTECOAI7), EC 5.3.3.8
   Hexadecenoyl-CoA (n-C16:1CoA) => Trans-Hexadec-2-enoyl-CoA  (cytosol)
   Genes: PP_2136

40. 3-cis-2-trans-enoyl-CoA isomerase (CTECOAI8), EC 5.3.3.8
   Octadecenoyl-CoA (n-C18:1CoA) => Trans-Octadec-2-enoyl-CoA  (cytosol)
   Genes: PP_2136

41. 3-cis-2-trans-enoyl-CoA isomerase (CTECOAI6), EC 5.3.3.8
   Tetradecenoyl-CoA (n-C14:1CoA) => Trans-Tetradec-2-enoyl-CoA  (cytosol)
   Genes: PP_2136

42. 3-hydroxyacyl-CoA dehydratase (3-hydroxypentanoyl-CoA) (VECOAH)
   3-Hydroxypentoyl-CoA <=> H2O + Pent-2-enoyl-CoA  (cytosol)
   Genes: PP_2136 or PP_2217

Genes: PP_1893, PP_2039, PP_2048, PP_2437, PP_0368, PP_2047, PP_2136, PP_2217, PP_2214, PP_3755, PP_4379, PP_4545, PP_2137, PP_2215, PP_1913, PP_1915, PP_2051, PP_3754, PP_4636, PP_0558, PP_0559, PP_1607, PP_1996, PP_2216